Path2Models BMID000000140712: Lipopolysaccharide biosynthesis
Organism: Neisseria meningitidis serogroup B (strain MC58)
18 reactions and 28 genes.
The model assigns no subsystems; reactions are grouped by the KEGG pathway of their KEGG reaction, so a group may be only a fragment of its pathway. Arrows are two-way because the pipeline did not curate directions.

1. D-glycero-beta-D-manno-heptose-7-phosphate aldose-ketose-isomerase, EC 5.3.1.28
   sedoheptulose 7-phosphate(2-) <-> D-glycero-beta-D-manno-heptose 7-phosphate  (intracellular)
   Genes: NMB2090

2. D-glycero-beta-D-manno-heptose 1,7-bisphosphate 7-phosphohydrolase, EC 3.1.3.82
   D-glycero-beta-D-manno-heptose 1,7-bisphosphate + H2O <-> D-glycero-beta-D-manno-heptose 1-phosphate + phosphate  (intracellular)
   Genes: NMB2033 or MetaCyc_GHGG_2095_MONOMER

3. ATP:D-glycero-beta-D-manno-heptose 1-phosphate adenylyltransferase, EC 2.7.7.70
   H(+) + D-glycero-beta-D-manno-heptose 1-phosphate + ATP <-> diphosphate(3-) + ADP-D-glycero-D-manno-heptose(2-)  (intracellular)
   Genes: MetaCyc_GHGG_856_MONOMER

4. ADP-D-glycero-D-manno-heptose 6-epimerase, EC 5.1.3.20
   ADP-D-glycero-D-manno-heptose(2-) <-> ADP-L-glycero-beta-D-manno-heptose  (intracellular)
   Genes: NMB0828 or MetaCyc_GHGG_859_MONOMER

5. CTP:3-deoxy-D-manno-octulosonate cytidylyltransferase, EC 2.7.7.38
   H(+) + diphosphate(3-) + CMP-3-deoxy-D-manno-octulosonate <-> CTP(3-) + 3-deoxy-D-manno-octulosonate  (intracellular)
   Genes: NMB0675 or MetaCyc_GHGG_702_MONOMER

6. 3-Deoxy-D-manno-octulosonate-8-phosphate 8-phosphohydrolase, EC 3.1.3.45
   phosphate + 3-deoxy-D-manno-octulosonate <-> 8-phosphonato-3-deoxy-D-manno-oct-2-ulosonate(3-) + H2O  (intracellular)
   Genes: NMB0353 or MetaCyc_GHGG_374_MONOMER

7. phosphoenolpyruvate:D-arabinose-5-phosphate C-(1-carboxyvinyl)transferase (phosphate-hydrolysing, 2-carboxy-2-oxoethyl-forming), EC 2.5.1.55, 4.1.2.16
   D-arabinose 5-phosphate + H2O + phosphoenolpyruvate <-> 8-phosphonato-3-deoxy-D-manno-oct-2-ulosonate(3-) + phosphate  (intracellular)
   Genes: NMB1283 or MetaCyc_GHGG_1321_MONOMER

8. R05146, EC 2.3.1.-
   (KDO)2-(lauroyl)-lipid IVA + holo-[acyl-carrier protein] <-> a dodecanoyl-[acp] + (KDO)2-lipid IVA  (intracellular)
   Genes: NMB1418 or NMB1801 or MetaCyc_GHGG_1456_MONOMER or MetaCyc_GHGG_1856_MONOMER

9. CMP-3-deoxy-D-manno-oct-2-ulosonate:(KDO)-lipid IVA 3-deoxy-D-manno-oct-2-ulosonate transferase, EC 2.4.99.13
   H(+) + CMP + (KDO)2-lipid IVA <-> (KDO)-lipid IVA + CMP-3-deoxy-D-manno-octulosonate  (intracellular)
   Genes: NMB0014 or MetaCyc_GHGG_15_MONOMER

10. CMP-3-deoxy-D-manno-oct-2-ulosonate:lipid IVA 3-deoxy-D-manno-oct-2-ulosonate transferase, EC 2.4.99.12
   H(+) + (KDO)-lipid IVA + CMP <-> lipid IVA(4-) + CMP-3-deoxy-D-manno-octulosonate  (intracellular)
   Genes: NMB0014 or MetaCyc_GHGG_15_MONOMER

11. ATP:2,3,2',3'-tetrakis(3-hydroxytetradecanoyl)-D-glucosaminyl-beta-D-1,6-glucosaminyl-alpha-phosphate 4-O'-phosphotransferase, EC 2.7.1.130
   H(+) + lipid IVA(4-) + ADP <-> lipid A disaccharide + ATP  (intracellular)
   Genes: NMB0672 or MetaCyc_GHGG_699_MONOMER

12. UDP-2,3-bis(3-hydroxytetradecanoyl)glucosamine:2,3-bis-(3-hydroxytetradecanoyl)-alpha-D-glucosaminyl-1-phosphate 2,3-bis(3-hydroxytetradecanoyl)-glucosaminyltransferase, EC 2.4.1.182
   H(+) + lipid A disaccharide + UDP <-> UDP-2,3-bis(3-hydroxytetradecanoyl)-D-glucosamine(2-) + lipid X(2-)  (intracellular)
   Genes: NMB0199 or MetaCyc_GHGG_210_MONOMER

13. UDP-2,3-bis[(3R)-3-hydroxymyristoyl]-alpha-D-glucosamine 2,3-bis[(3R)-3-hydroxymyristoyl]-beta-D-glucosaminyl 1-phosphate phosphohydrolase, EC 3.6.1.54
   2 H(+) + lipid X(2-) + UMP(2-) <-> UDP-2,3-bis(3-hydroxytetradecanoyl)-D-glucosamine(2-) + H2O  (intracellular)
   Genes: NMB0544 or MetaCyc_GHGG_570_MONOMER

14. (3R)-3-hydroxymyristoyl-[acyl-carrier protein]:UDP-3-O-[(3R)-3-hydroxymyristoyl]-alpha-D-glucosamine N-acetyltransferase, EC 2.3.1.191
   UDP-2,3-bis(3-hydroxytetradecanoyl)-D-glucosamine(2-) + holo-[acyl-carrier protein] <-> (3R)-3-Hydroxytetradecanoyl-[acyl-carrier protein] + UDP-3-O-[(3R)-3-hydroxytetradecanoyl]-D-glucosamine(1-)  (intracellular)
   Genes: NMB0180

15. (R)-3-Hydroxytetradecanoly-[acyl-carrier-protein]:UDP-N-acetyl-glucosamine 3-O-(3-hydroxytetradecanoyl)transferase, EC 2.3.1.129
   UDP-3-O-[(3R)-3-hydroxytetradecanoyl]-N-acetyl-alpha-D-glucosamine + holo-[acyl-carrier protein] <-> (3R)-3-Hydroxytetradecanoyl-[acyl-carrier protein] + UDP-N-acetyl-alpha-D-glucosamine(2-)  (intracellular)
   Genes: NMB0178

16. UDP-3-O-[(3R)-3-hydroxymyristoyl]-N-acetylglucosamine amidohydrolase, EC 3.5.1.108
   H2O + UDP-3-O-[(3R)-3-hydroxytetradecanoyl]-N-acetyl-alpha-D-glucosamine <-> UDP-3-O-[(3R)-3-hydroxytetradecanoyl]-D-glucosamine(1-) + acetate  (intracellular)
   Genes: NMB0017 or MetaCyc_GHGG_18_MONOMER

17. D-glycero-alpha-D-manno-heptose 1,7-bisphosphate 7-phosphohydrolase, EC 3.1.3.83
   H2O + D-glycero-alpha-D-manno-heptose 1,7-bisphosphate <-> D-glycero-alpha-D-manno-heptose 1-phosphate + phosphate  (intracellular)
   Genes: NMB2033

18. D-glycero-alpha-D-manno-heptose 7-phosphate aldose-ketose-isomerase, EC 5.3.1.28
   sedoheptulose 7-phosphate(2-) <-> D-glycero-alpha-D-manno-heptose 7-phosphate  (intracellular)
   Genes: NMB2090